AGORA2 Ruminococcus albus 7: Glyoxylate and dicarboxylate metabolism
Organism: Ruminococcus albus 7
4 reactions and 6 genes.

1. Glycoaldehyde:CO2 ligase (GCALDL), EC 4.1.1.40
   CO2 + glycolaldehyde => H+ + 3-hydroxypyruvate  (cytosol)
   Genes: g.242552.CDS.2152

2. Glycerate Kinase (GLYCK2), EC 2.7.1.165, 2.7.1.31
   ATP + D-glycerate => D-Glycerate 2-phosphate + ADP + H+  (cytosol)
   Genes: g.242552.CDS.662

3. Phosphoglycolate Phosphatase (PGLYCP), EC 3.1.3.18
   2-phosphonatoglycolate(3-) + H2O => glycolate + phosphate  (cytosol)
   Genes: g.242552.CDS.611 or g.242552.CDS.2889

4. L(+)-tartrate dehydratase (TARTD), EC 4.2.1.32
   L-tartrate => H2O + Oxaloacetate  (cytosol)
   Genes: g.242552.CDS.798 or g.242552.CDS.3070